A KEGG organism pathway
Organism: Bradyrhizobium sp. 62B (Prokaryotes > Bacteria > Alphaproteobacteria > Bradyrhizobium)
The steps and any description are KEGG's general ones. This genome's genes are matched to them by orthology.
Only part of this genome's gene assignments is listed here.

## Genes
petA (ML401_07680): ubiquinol-cytochrome c reductase iron-sulfur subunit [K00411; EC 7.1.1.8]
rocF (ML401_24655): arginase [K01476; EC 3.5.3.1]
ML401_03865: type III PLP-dependent enzyme [K01581; EC 4.1.1.17]

This pathway is Efferocytosis - Bradyrhizobium sp. 62B.
KEGG pathway bray04148
Class: Cellular Processes > Transport and catabolism
